Gut microbiome atlas model msp_0144: Folate biosynthesis
Organism: [Clostridium] sp. CAG:138 (metagenomic species pangenome msp_0144)
10 reactions.
The model file names no subsystems; reactions are grouped by the subsystem or pathway that their identifiers have in BiGG, VMH, KEGG or MetaCyc, so a group may be only a fragment of its pathway.

1. GTP 7,8-8,9-dihydrolase (rxn00302), EC 3.5.4.16
   H2O + GTP => Formamidopyrimidine nucleoside triphosphate  (cytosol)

2. Formamidopyrimidine nucleoside triphosphate 7,8-8,9-dihydrolase (rxn03419), EC 3.5.4.16
   H2O + Formamidopyrimidine nucleoside triphosphate <=> Formate + H+ + 2,5-Diaminopyrimidine nucleoside triphosphate  (cytosol)

3. GTP 7,8-8,9-dihydrolase (rxn03421), EC 3.5.4.16, 6.-.-.-
   2,5-Diaminopyrimidine nucleoside triphosphate <=> 2,5-Diamino-6-(5'-triphosphoryl-3',4'-trihydroxy-2'-oxopentyl)- amino-4-oxopyrimidine  (cytosol)

4. 2-Amino-4-hydroxy-6-(erythro-1,2,3-trihydroxypropyl) (rxn03174), EC 3.5.4.16
   2,5-Diamino-6-(5'-triphosphoryl-3',4'-trihydroxy-2'-oxopentyl)- amino-4-oxopyrimidine => H2O + 7,8-Dihydroneopterin 3'-triphosphate  (cytosol)

5. 2-Amino-4-hydroxy-6-(erythro-1,2,3-trihydroxypropyl) (rxn02986), EC 4.2.3.12
   7,8-Dihydroneopterin 3'-triphosphate <=> H+ + Triphosphate + 6-Pyruvoyltetrahydropterin  (cytosol)

6. 2-Amino-4-hydroxy-6-(erythro-1,2,3-trihydroxypropyl) (rxn03167), EC 3.1.3.1
   3 H2O + 7,8-Dihydroneopterin 3'-triphosphate => 3 Phosphate + 3 H+ + Dihydroneopterin  (cytosol)

7. chorismate:L-glutamine aminotransferase (rxn01257), EC 2.6.1.85
   L-Glutamine + Chorismate => L-Glutamate + ADC  (cytosol)

8. 2-Amino-4-hydroxy-6-hydroxymethyl-7,8-dihydropteridine:4- (rxn02200), EC 2.5.1.15
   ABEE + 6-hydroxymethyl dihydropterin => H2O + Dihydropteroate  (cytosol)

9. ATP:2-amino-4-hydroxy-6-hydroxymethyl-7,8-dihydropteridine (rxn02503), EC 2.7.6.3
   ATP + 6-hydroxymethyl dihydropterin => AMP + 2-Amino-4-hydroxy-6-hydroxymethyl-7-8-dihydropteridinediphosphate  (cytosol)

10. 2-Amino-4-hydroxy-6-hydroxymethyl-7,8-dihydropteridine- (rxn02201), EC 2.5.1.15
   ABEE + 2-Amino-4-hydroxy-6-hydroxymethyl-7-8-dihydropteridinediphosphate => PPi + Dihydropteroate  (cytosol)